Triacylglycerol Metabolism TG(14:0/14:0/18:1(9Z)) (SMP0006865, PW007723)

Organism: Saccharomyces cerevisiae
Category: Metabolite Pathway / Metabolic

Summary:
A triglyceride (TG, triacylglycerol, TAG, or triacylglyceride) is an ester derived from glycerol and three fatty acids. The biosynthesis of triacylglycerol is localized to the endoplasmic reticulum membrane and starts with glycerol 3-phosphate reacting with acyl-CoA through a glycerol-3-phosphate O-acyltransferase resulting in the release of lysophosphatidic acid (LPA). This, in turn, reacts with an acyl-CoA through a lipase complex resulting in the release of CoA and phosphatidic acid. Phosphatidic acid reacts with water through a phosphatidic acid phosphohydrolase 1 resulting in the release of a phosphate and a diacylglycerol. This reaction can be reversed through a CTP-dependent diacylglycerol kinase. The diacylglycerol reacts in the endoplasmic reticulum with an acyl-CoA through a diacylglycerol O-acyltransferase resulting in the release of coenzyme A and a triacylglycerol. Triacylglycerol metabolism begins with a reaction with water through lipase resulting in the release of a fatty acid, hydrogen ion, and a diacylglycerol. Diacylglycerol then reacts with a lipase 3 resulting in the release of a fatty acid and a monoacylglycerol. Monoacylglycerol reacts with monoglyceride lipase resulting in the release of a fatty acid in glycerol.

Proteins:
Lipase 3 (TGL3, P40308); Lipase 2 (TGL2, P54857); Lipase 5 (TGL5, Q12043); Lipase 4 (TGL4, P36165); Diacylglycerol O-acyltransferase 1 (DGA1, Q08650); Sterol esterase TGL1 (TGL1, P34163); Monoglyceride lipase (YJU3, P28321); Glycerol-3-phosphate O-acyltransferase 2 (GPT2, P36148); Glycerol-3-phosphate O-acyltransferase 1 (SCT1, P32784); acyl-CoA:lyso-phospholipid acyltransferase (ALE1, Q08548); Probable 1-acyl-sn-glycerol-3-phosphate acyltransferase (SLC1, P33333); Lysophosphatidic acid:oleoyl-CoA acyltransferase 1 (LOA1, Q06508); glycerol-3-phosphate O-acyltransferase / dihydroxyacetone phosphate acyltransferase (GPT2, P36148); CTP-dependent diacylglycerol kinase 1 (DGK1, Q12382); Phosphatidic acid phosphohydrolase 1 (PAH1, P32567)

Metabolites:
CDP; Coenzyme A; Cytidine triphosphate; DG(14:0/18:1(9Z)/0:0); Fatty Acid; Glycerol; Glycerol 3-phosphate; Hydrogen Ion; LPA(14:0/0:0); MG(14:0/0:0/0:0); PA(14:0/18:1(9Z)); Palmitic acid; Phosphate; TG(14:0/14:0/18:1(9Z)); Water; long-chain fatty acyl-CoA

Reactions:
1. long-chain fatty acyl-CoA + Glycerol 3-phosphate => Coenzyme A + LPA(14:0/0:0); enzyme: Glycerol-3-phosphate O-acyltransferase (GPT2, SCT1); EC 2.3.1.15,2.3.1.42
2. long-chain fatty acyl-CoA + LPA(14:0/0:0) => Coenzyme A + PA(14:0/18:1(9Z)); enzyme: oleoyl-CoA: lysophosphatidate acyltransferase (LOA1, ALE1, TGL4, SLC1, TGL5); EC 2.3.1.23,2.3.1.51
3. Water + PA(14:0/18:1(9Z)) => DG(14:0/18:1(9Z)/0:0) + Phosphate; enzyme: Phosphatidic acid phosphohydrolase 1 (PAH1); EC 3.1.3.4
4. Cytidine triphosphate + DG(14:0/18:1(9Z)/0:0) => CDP + Hydrogen Ion + PA(14:0/18:1(9Z)); enzyme: CTP-dependent diacylglycerol kinase 1 (DGK1); EC 2.7.1.174
5. DG(14:0/18:1(9Z)/0:0) + long-chain fatty acyl-CoA => Coenzyme A + TG(14:0/14:0/18:1(9Z)); enzyme: Diacylglycerol O-acyltransferase 1 (DGA1); EC 2.3.1.20,2.3.1.22
6. Water + TG(14:0/14:0/18:1(9Z)) => Hydrogen Ion + DG(14:0/18:1(9Z)/0:0) + Fatty Acid; enzyme: triacylglycerol lipase complex (TGL3, TGL4, TGL5, TGL1, TGL2); EC 3.1.1.13
7. Water + DG(14:0/18:1(9Z)/0:0) => Palmitic acid + Hydrogen Ion + MG(14:0/0:0/0:0); enzyme: Lipase 3 (TGL3); EC 3.1.1.3
8. DG(14:0/18:1(9Z)/0:0) + MG(14:0/0:0/0:0) => TG(14:0/14:0/18:1(9Z))
9. Water + MG(14:0/0:0/0:0) => Glycerol + Palmitic acid + Hydrogen Ion; enzyme: Monoglyceride lipase (YJU3); EC 3.1.1.23
10. long-chain fatty acyl-CoA + Glycerol 3-phosphate => Coenzyme A + LPA(14:0/0:0); enzyme: glycerol-3-phosphate O-acyltransferase / dihydroxyacetone phosphate acyltransferase (GPT2); EC 2.3.1.15,2.3.1.42

References:
PMID 10515935, PMID 16916618, PMID 16267052, PMID 22345606, PMID 11544256, PMID 8196765, PMID 24374639, PMID 7608137, PMID 1332308, PMID 9169874, PMID 8972579, PMID 8203164, PMID 8408076, PMID 9169867